Benzoate degradation in Acinetobacter baumannii OIFC111
Subsystem of AGORA2 Acinetobacter baumannii OIFC111, a genome-scale metabolic model of Acinetobacter baumannii OIFC111, version 2.01. It holds 11 reactions and 17 genes.

1. 2-Oxo-2,5-dihydrofuran-5-acetate delta3-delat2-isomerase (25K5O2AI), EC 5.3.3.4
   Muconolactone <-> 5-Oxo-4,5-dihydrofuran-2-acetate  (cytosol)
   Genes: ACIN5111_RS04620

2. 3-oxoadipate enol-lactone hydrolase (OXOAEL), EC 3.1.1.24
   5-Oxo-4,5-dihydrofuran-2-acetate + Water -> 3-Oxoadipate + proton  (cytosol)
   Genes: ACIN5111_RS17660 or ACIN5111_RS17840

3. protocatechuate 3,4-dioxygenase (34DCCBR), EC 1.13.11.3
   Protocatechuate + O2 -> 3-Carboxy-cis,cis-muconate + 2 proton  (cytosol)
   Genes: ACIN5111_RS17820 or ACIN5111_RS17825

4. 2-Carboxy-2,5-dihydro-5-oxofuran-2-acetate lyase (decyclizing) (PCAB), EC 5.5.1.2
   2-Carboxy-2,5-dihydro-5-oxofuran-2-acetate <-> 3-Carboxy-cis,cis-muconate + proton  (cytosol)
   Genes: ACIN5111_RS17845

5. 3-oxoadipyl-CoA thiolase (3OXCOAT), EC 2.3.1.174
   Coenzyme A + 3-Oxoadipyl-CoA -> Acetyl-CoA + Succinyl-CoA  (cytosol)

6. benzoate 1,2-dioxygenase (BZ12DOX), EC 1.14.12.10
   benzoate + proton + Nicotinamide adenine dinucleotide - reduced + O2 -> cis-1,2-dihydroxycyclohexa-3,5-diene-1-carboxylate + Nicotinamide adenine dinucleotide  (cytosol)
   Genes: (ACIN5111_RS15165 or ACIN5111_RS13025) or (ACIN5111_RS15160 or ACIN5111_RS13020 or ACIN5111_RS17710)

7. 1,2-dihydrodihydroxybenzoate dehydrogenase (BZDIOLDH), EC 1.3.1.25
   cis-1,2-dihydroxycyclohexa-3,5-diene-1-carboxylate + Nicotinamide adenine dinucleotide -> Catechol + Carbon dioxide + proton + Nicotinamide adenine dinucleotide - reduced  (cytosol)
   Genes: ACIN5111_RS15175

8. catechol 1,2-dioxygenase (CATDOX), EC 1.13.11.1
   Catechol + O2 -> cis,cis-Muconate + proton  (cytosol)
   Genes: ACIN5111_RS04625

9. muconate cycloisomerase (MUCCYCI), EC 5.5.1.1
   cis,cis-Muconate + proton <-> mucolactone  (cytosol)
   Genes: ACIN5111_RS04615

10. Benzoate 1,2-dioxygenase, NADP (BZ12DOXy), EC 1.14.12.10
   benzoate + proton + Nicotinamide adenine dinucleotide phosphate - reduced + O2 -> cis-1,2-dihydroxycyclohexa-3,5-diene-1-carboxylate + Nicotinamide adenine dinucleotide phosphate  (cytosol)
   Genes: (ACIN5111_RS15165 or ACIN5111_RS13025) or (ACIN5111_RS13020 or ACIN5111_RS17710 or ACIN5111_RS15160)

11. 4-carboxymuconolactone decarboxylase (CMLDC), EC 4.1.1.44
   2-Carboxy-2,5-dihydro-5-oxofuran-2-acetate + proton -> 5-Oxo-4,5-dihydrofuran-2-acetate + Carbon dioxide  (cytosol)
   Genes: ACIN5111_RS16425 or ACIN5111_RS10710 or ACIN5111_RS17830